One subsystem of KBase model GCF_000355675.1, a genome-scale metabolic model of Thalassolituus oleivorans MIL-1: 6 reactions and 7 genes.
The model file names no subsystems; reactions are grouped by the subsystem or pathway that their identifiers have in BiGG, VMH, KEGG or MetaCyc, so a group may be only a fragment of its pathway.

1. UDP-N-acetylmuramate:NADP+ oxidoreductase, EC 1.1.1.158, 1.3.1.98
   NADP + UDP-MurNAc <-> NADPH + H+ + UDP-N-acetylglucosamine enolpyruvate  (cytosol)
   Genes: murB
   KEGG R03192

2. Phosphoenolpyruvate:UDP-N-acetyl-D-glucosamine 1-carboxyvinyl-transferase, EC 2.5.1.7
   UDP-N-acetylglucosamine + Phosphoenolpyruvate <-> Phosphate + UDP-N-acetylglucosamine enolpyruvate  (cytosol)
   Genes: murA
   KEGG R00660

3. Acetyl-CoA:D-glucosamine-1-phosphate N-acetyltransferase, EC 2.3.1.157
   Acetyl-CoA + D-Glucosamine1-phosphate -> CoA + H+ + N-Acetyl-D-glucosamine1-phosphate  (cytosol)
   Genes: glmU
   KEGG R05332

4. UTP:N-acetyl-alpha-D-glucosamine-1-phosphate uridylyltransferase, EC 2.7.7.23
   UTP + N-Acetyl-D-glucosamine1-phosphate <-> PPi + UDP-N-acetylglucosamine  (cytosol)
   Genes: glmU
   KEGG R00416

5. UDP-N-acetyl-D-glucosamine 4-epimerase, EC 5.1.3.2, 5.1.3.7
   UDP-N-acetylglucosamine <-> UDP-N-acetyl-D-galactosamine  (cytosol)
   Genes: TOL_RS10935 and galE
   KEGG R00418

6. D-Glucosamine 1-phosphate 1,6-phosphomutase, EC 5.4.2.10
   D-Glucosamine1-phosphate <-> D-Glucosamine phosphate  (cytosol)
   Genes: glmM and TOL_RS18045
   KEGG R02060

Subsystem: Amino sugar and nucleotide sugar metabolism